ATP-driven transport in Bacillus subtilis
Subsystem of Bacillus subtilis 46.1-3 (Dengtongchu/Genome-metabolic-model), a genome-scale metabolic model of Bacillus subtilis. It holds 12 reactions and 11 genes.
The model file names no subsystems; reactions are grouped by the subsystem or pathway that their identifiers have in BiGG, VMH, KEGG or MetaCyc, so a group may be only a fragment of its pathway.

- L-Arginine [extracellular space] + ATP [cytosol] + H2O [cytosol] -> ADP [cytosol] + L-Arginine [cytosol] + H+ [cytosol] + Phosphate [cytosol]. L-arginine transport via ABC system (EC 3.6.3.21), encoded by NODE_12_length_92556_cov_102_192295_8 or NODE_22_length_63640_cov_109_780409_20 or NODE_6_length_140871_cov_106_585337_100 or NODE_9_length_120054_cov_101_190613_110 or (NODE_8_length_138059_cov_95_423521_134 and NODE_8_length_138059_cov_95_423521_135 and NODE_8_length_138059_cov_95_423521_136).
- L-Asparagine [extracellular space] + ATP [cytosol] + H2O [cytosol] -> ADP [cytosol] + L-Asparagine [cytosol] + H+ [cytosol] + Phosphate [cytosol]. L-asparagine transport via ABC system, encoded by NODE_12_length_92556_cov_102_192295_8 or NODE_22_length_63640_cov_109_780409_20 or NODE_9_length_120054_cov_101_190613_110.
- ATP [cytosol] + Glycine [extracellular space] + H2O [cytosol] -> ADP [cytosol] + Glycine [cytosol] + H+ [cytosol] + Phosphate [cytosol]. Glycine transport via ABC system, encoded by NODE_12_length_92556_cov_102_192295_8 or NODE_22_length_63640_cov_109_780409_20 or NODE_9_length_120054_cov_101_190613_110.
- ATP [cytosol] + H2O [cytosol] + L-Lysine [extracellular space] -> ADP [cytosol] + H+ [cytosol] + L-Lysine [cytosol] + Phosphate [cytosol]. L-lysine transport via ABC system (EC 3.6.3.21), encoded by NODE_12_length_92556_cov_102_192295_8 or NODE_22_length_63640_cov_109_780409_20 or NODE_9_length_120054_cov_101_190613_110.
- ATP [cytosol] + H2O [cytosol] + Sodium [extracellular space] -> ADP [cytosol] + H+ [cytosol] + Sodium [cytosol] + Phosphate [cytosol]. NAabc, encoded by NODE_65_length_8719_cov_96_706729_7.
- ATP [cytosol] + H2O [cytosol] + Nitrate [extracellular space] -> ADP [cytosol] + H+ [cytosol] + Nitrate [cytosol] + Phosphate [cytosol]. NO3abc, encoded by NODE_15_length_78103_cov_103_926529_38 or NODE_15_length_78103_cov_103_926529_39.
- ATP [cytosol] + H2O [cytosol] + L-Phenylalanine [extracellular space] -> ADP [cytosol] + H+ [cytosol] + L-Phenylalanine [cytosol] + Phosphate [cytosol]. PHEabc, encoded by NODE_12_length_92556_cov_102_192295_8 or NODE_22_length_63640_cov_109_780409_20 or NODE_9_length_120054_cov_101_190613_110.
- ATP [cytosol] + H2O [cytosol] + L-Serine [extracellular space] -> ADP [cytosol] + H+ [cytosol] + Phosphate [cytosol] + L-Serine [cytosol]. L-serine transport via ABC system, encoded by NODE_12_length_92556_cov_102_192295_8 or NODE_22_length_63640_cov_109_780409_20 or NODE_9_length_120054_cov_101_190613_110.
- ATP [cytosol] + H2O [cytosol] + D-Tagaturonate [extracellular space] -> ADP [cytosol] + 2 H+ [cytosol] + Phosphate [cytosol] + D-Tagaturonate [cytosol]. TAGabc, no gene assigned.
- ATP [cytosol] + H2O [cytosol] + L-Threonine [extracellular space] -> ADP [cytosol] + H+ [cytosol] + Phosphate [cytosol] + L-Threonine [cytosol]. L-threonine transport via ABC system, encoded by NODE_12_length_92556_cov_102_192295_8 or NODE_22_length_63640_cov_109_780409_20 or NODE_7_length_140662_cov_102_621764_128 or NODE_9_length_120054_cov_101_190613_110.
- ATP [cytosol] + H2O [cytosol] + L-Tryptophan [extracellular space] -> ADP [cytosol] + H+ [cytosol] + Phosphate [cytosol] + L-Tryptophan [cytosol]. TRPabc, encoded by NODE_12_length_92556_cov_102_192295_8 or NODE_22_length_63640_cov_109_780409_20 or NODE_9_length_120054_cov_101_190613_110.
- ATP [cytosol] + H2O [cytosol] + L-Tyrosine [extracellular space] -> ADP [cytosol] + H+ [cytosol] + Phosphate [cytosol] + L-Tyrosine [cytosol]. TYRabc, encoded by NODE_12_length_92556_cov_102_192295_8 or NODE_22_length_63640_cov_109_780409_20 or NODE_9_length_120054_cov_101_190613_110.